AGORA2 Ruminococcaceae nov ERR1022299: Fatty acid oxidation
Organism: Ruminococcaceae nov ERR1022299
8 reactions and 4 genes.

1. acetyl-CoA C-acyltransferase (butanoyl-CoA) (r) (ACACT2r), EC 2.3.1.16
   Acetyl-CoA + Butanoyl-CoA ⇌ 3-Oxohexanoyl-CoA + CoA  (cytosol)
   Genes: ERR1022299.contigs.RAST.CDS.1968 or ERR1022299.contigs.RAST.CDS.1968

2. acetyl-CoA C-acyltransferase (hexanoyl-CoA) (r) (ACACT3r), EC 2.3.1.16
   Acetyl-CoA + Hexanoyl-CoA (n-C6:0CoA) ⇌ 3-Oxooctanoyl-CoA + CoA  (cytosol)
   Genes: ERR1022299.contigs.RAST.CDS.1968

3. acetyl-CoA C-acyltransferase (octanoyl-CoA) (r) (ACACT4r), EC 2.3.1.16
   Acetyl-CoA + Octanoyl-CoA (n-C8:0CoA) ⇌ 3-Oxodecanoyl-CoA + CoA  (cytosol)
   Genes: ERR1022299.contigs.RAST.CDS.1968

4. acetyl-CoA C-acyltransferase (decanoyl-CoA) (r) (ACACT5r), EC 2.3.1.16
   Acetyl-CoA + Decanoyl-CoA (n-C10:0CoA) ⇌ 3-Oxododecanoyl-CoA + CoA  (cytosol)
   Genes: ERR1022299.contigs.RAST.CDS.1968

5. acetyl-CoA C-acyltransferase (dodecanoyl-CoA) (r) (ACACT6r), EC 2.3.1.16
   Acetyl-CoA + Dodecanoyl-CoA (n-C12:0CoA) ⇌ 3-Oxotetradecanoyl-CoA + CoA  (cytosol)
   Genes: ERR1022299.contigs.RAST.CDS.1968

6. acetyl-CoA C-acyltransferase (tetradecanoyl-CoA) (r) (ACACT7r), EC 2.3.1.16
   Acetyl-CoA + Tetradecanoyl-CoA (n-C14:0CoA) ⇌ 3-oxopalmitoyl-CoA(4-) + CoA  (cytosol)
   Genes: ERR1022299.contigs.RAST.CDS.1968

7. Acetyl Coenzyme A Acp Transacylase (ACOATA), EC 2.3.1.38
   acyl carrier protein + Acetyl-CoA ⇌ Acetyl-ACP + CoA  (cytosol)
   Genes: ERR1022299.contigs.RAST.CDS.1210 and ERR1022299.contigs.RAST.CDS.1212

8. Malonyl Coenzyme A-Acp Transacylase (MCOATA), EC 2.3.1.85
   acyl carrier protein + Malonyl-CoA ⇌ CoA + Malonyl-[acyl-carrier protein]  (cytosol)
   Genes: ERR1022299.contigs.RAST.CDS.1209

Genes: ERR1022299.contigs.RAST.CDS.1968, ERR1022299.contigs.RAST.CDS.1210, ERR1022299.contigs.RAST.CDS.1212, ERR1022299.contigs.RAST.CDS.1209